Cardiolipin Biosynthesis CL(15:0/i-15:0/18:2(9Z,11Z)/i-19:0) (SMP0300944)

Organism: Mus musculus
Category: Metabolite Pathway / Metabolic

Summary:
Cardiolipin (CL) is an important component of the inner mitochondrial membrane where it constitutes about 20% of the total lipid composition. It is essential for the optimal function of numerous enzymes that are involved in mitochondrial energy metabolism (Wikipedia). Cardiolipin biosynthesis occurs mainly in the mitochondria, but there also exists an alternative synthesis route for CDP-diacylglycerol that takes place in the endoplasmic reticulum. This second route may supplement this pathway. All membrane-localized enzymes are coloured dark green in the image. First, dihydroxyacetone phosphate (or glycerone phosphate) from glycolysis is used by the cytosolic enzyme glycerol-3-phosphate dehydrogenase [NAD(+)] to synthesize sn-glycerol 3-phosphate. Second, the mitochondrial outer membrane enzyme glycerol-3-phosphate acyltransferase esterifies an acyl-group to the sn-1 position of sn-glycerol 3-phosphate to form 1-acyl-sn-glycerol 3-phosphate (lysophosphatidic acid or LPA). Third, the enzyme 1-acyl-sn-glycerol-3-phosphate acyltransferase converts LPA into phosphatidic acid (PA or 1,2-diacyl-sn-glycerol 3-phosphate) by esterifying an acyl-group to the sn-2 position of the glycerol backbone. PA is then transferred to the inner mitochondrial membrane to continue cardiolipin synthesis. Fourth, magnesium-dependent phosphatidate cytidylyltransferase catalyzes the conversion of PA into CDP-diacylglycerol. Fifth, CDP-diacylglycerol--glycerol-3-phosphate 3-phosphatidyltransferase synthesizes phosphatidylglycerophosphate (PGP). Sixth, phosphatidylglycerophosphatase and protein-tyrosine phosphatase dephosphorylates PGP to form phosphatidylglycerol (PG). Last, cardiolipin synthase catalyzes the synthesis of cardiolipin by transferring a phosphatidyl group from a second CDP-diacylglycerol to PG. It requires a divalent metal cation cofactor.

References:
PMID 3027100, PMID 3755721, PMID 3015943, PMID 1721057, PMID 16682971, PMID 16141072